Methane metabolism in Azotobacter vinelandii (strain DJ / ATCC BAA-1303)
Subsystem of Path2Models BMID000000141677, a genome-scale metabolic model of Azotobacter vinelandii (strain DJ / ATCC BAA-1303). It holds 33 reactions and 93 genes.
The model assigns no subsystems; reactions are grouped by the KEGG pathway of their KEGG reaction, so a group may be only a fragment of its pathway. Arrows are two-way because the pipeline did not curate directions.

reaction | equation | compartment | EC | gene rule | PMID
D-fructose-1,6-bisphosphate D-glyceraldehyde-3-phosphate-lyase (glycerone-phosphate-forming) | D-fructofuranose 1,6-bisphosphate(4-) <-> D-glyceraldehyde 3-phosphate + glycerone phosphate | intracellular | 4.1.2.13 | Avin_05600 or MetaCyc_GJ0M_561_MONOMER | -
ATP:glycerone phosphotransferase | H(+) + ADP + glycerone phosphate <-> ATP + glycerone | intracellular | 2.7.1.29 | Avin_22050 or Avin_22060 or MetaCyc_GJ0M_2205_MONOMER or MetaCyc_GJ0M_2206_MONOMER | -
ATP:D-fructose-6-phosphate 1-phosphotransferase | H(+) + D-fructofuranose 1,6-bisphosphate(4-) + ADP <-> ATP + beta-D-fructofuranose 6-phosphate(2-) | intracellular | 2.7.1.11 | Avin_23410 or Avin_45640 or MetaCyc_GJ0M_2340_MONOMER | -
D-Fructose-1,6-bisphosphate 1-phosphohydrolase | H2O + D-fructofuranose 1,6-bisphosphate(4-) <-> beta-D-fructofuranose 6-phosphate(2-) + phosphate | intracellular | 3.1.3.11 | Avin_45640 or Avin_23410 or MetaCyc_GJ0M_4561_MONOMER | -
3-Phosphoserine:2-oxoglutarate aminotransferase | 2-oxoglutarate + O-phospho-L-serine <-> 3-phospho-hydroxypyruvate + L-glutamate | intracellular | 2.6.1.52 | Avin_15820 or MetaCyc_GJ0M_1586_MONOMER | -
3-Phospho-D-glycerate:NAD+ 2-oxidoreductase | H(+) + NADH(2-) + 3-phospho-hydroxypyruvate <-> 3-phospho-D-glycerate + NAD(+) | intracellular | 1.1.1.95 | Avin_39750 or Avin_48330 or MetaCyc_GJ0M_4833_MONOMER | -
2-Phospho-D-glycerate 2,3-phosphomutase | 3-phospho-D-glycerate <-> 2-phospho-D-glycerate | intracellular | 5.4.2.1, 5.4.2.4 | Avin_04670 or Avin_27440 or MetaCyc_GJ0M_467_MONOMER or MetaCyc_GJ0M_1790_MONOMER or MetaCyc_GJ0M_2744_MONOMER | -
2-phospho-D-glycerate hydro-lyase (phosphoenolpyruvate-forming) | H2O + phosphoenolpyruvate <-> 2-phospho-D-glycerate | intracellular | 4.2.1.11 | Avin_22210 or Avin_27220 or Avin_38790 or Avin_43350 or Avin_45760 or Avin_49970 or MetaCyc_GJ0M_2221_MONOMER or MetaCyc_GJ0M_2722_MONOMER or MetaCyc_GJ0M_3884_MONOMER or MetaCyc_GJ0M_4338_MONOMER or MetaCyc_GJ0M_4573_MONOMER or MetaCyc_GJ0M_4989_MONOMER | -
ATP:(R)-glycerate 2-phosphotransferase | H(+) + 2-phospho-D-glycerate + ADP <-> D-glycerate + ATP | intracellular | 2.7.1.165, 2.7.1.31 | MetaCyc_GJ0M_4342_MONOMER | -
D-Glycerate:NAD+ 2-oxidoreductase | H(+) + NADH(2-) + 3-hydroxypyruvate <-> D-glycerate + NAD(+) | intracellular | 1.1.1.26, 1.1.1.29, 1.1.1.79, 1.1.1.81 | Avin_41230 or MetaCyc_GJ0M_4124_MONOMER | -
Formate:NAD+ oxidoreductase | formate + NAD(+) <-> NADH(2-) + CO(2) | intracellular | 1.2.1.2 | Avin_03810 or Avin_03830 or MetaCyc_GJ0M_378_MONOMER or MetaCyc_GJ0M_379_MONOMER or MetaCyc_GJ0M_380_MONOMER | -
phosphate:oxaloacetate carboxy-lyase (adding phosphate;phosphoenolpyruvate-forming) | H(+) + oxaloacetate + phosphate <-> CO(2) + H2O + phosphoenolpyruvate | intracellular | 4.1.1.31 | Avin_39300 or Avin_05450 | -
carbon-monoxide,water:ferredoxin oxidoreductase | CO(2) + reduced ferredoxin <-> oxidized ferredoxin + H2O + carbon monoxide(1+) | intracellular | 1.2.7.4 | Avin_04490 or Avin_04500 | -
carbon monoxide dehydrogenase/acetyl-CoA synthase (CODH/ACS) | H(+) + acetyl-CoA(4-) + 5,6,7,8-tetrahydromethanopterin(3-) <-> CoA + 5-methyl-5,6,7,8-tetrahydromethanopterin + carbon monoxide(1+) | intracellular | 1.2.7.4, 1.2.99.2, 2.1.1.245, 2.3.1.-, 2.3.1.169 | Avin_04490 or Avin_04500 | -
pyruvate:ferredoxin 2-oxidoreductase (CoA-acetylating) | H(+) + CO(2) + reduced ferredoxin + acetyl-CoA(4-) <-> CoA + oxidized ferredoxin + pyruvate | intracellular | 1.2.7.-, 1.2.7.1 | Avin_10770 or Avin_10780 or Avin_10790 or Avin_29750 or Avin_41730 or Avin_41740 or Avin_41750 or Avin_44900 or Avin_44910 or Avin_46160 or Avin_46170 | -
ATP:pyruvate,water phosphotransferase | H2O + pyruvate + ATP <-> 2 H(+) + AMP + phosphoenolpyruvate + phosphate | intracellular | 2.7.9.2 | Avin_23280 or Avin_22190 or Avin_27240 or Avin_38410 or Avin_43370 or Avin_49990 or Avin_51360 or MetaCyc_GJ0M_2326_MONOMER | -
formate:NADP+ oxidoreductase | formate + NADP(+) <-> CO(2) + NADPH | intracellular | 1.2.1.2, 1.2.1.43 | Avin_03810 or Avin_03830 or MetaCyc_GJ0M_378_MONOMER or MetaCyc_GJ0M_379_MONOMER or MetaCyc_GJ0M_380_MONOMER | -
S-(hydroxymethyl)glutathione dehydrogenase | H(+) + NADH(2-) + S-formylglutathionate(1-) <-> S-(hydroxymethyl)glutathione(1-) + NAD(+) | intracellular | 1.-.-.-, 1.1.1.284 | Avin_38750 | -
S-(hydroxymethyl)glutathione synthase | formaldehyde + glutathione <-> S-(hydroxymethyl)glutathione(1-) | intracellular | 4.4.1.22 | - | -
methanol:NAD+ oxidoreductase | H(+) + NADH(2-) + formaldehyde <-> methanol + NAD(+) | intracellular | 1.1.1.244 | Avin_05880 or Avin_47920 | -
Methanol:oxygen oxidereductase | hydrogen peroxide + formaldehyde <-> methanol + dioxygen | intracellular | 1.1.3.13 | Avin_05880 or Avin_47920 | -
methanol:ferricytochrome-c oxidoreductase | 2 H(+) + 2 ferrocytochrome c + formaldehyde <-> methanol + 2 ferricytochrome c | intracellular | 1.1.2.7 | Avin_05880 or Avin_47920 | -
(S)-malate:NAD+ oxidoreductase | H(+) + NADH(2-) + oxaloacetate <-> NAD(+) + (S)-malate | intracellular | 1.1.1.299, 1.1.1.37, 1.1.1.38 | - | -
(S)-Malate:CoA ligase (ADP-forming) | CoA + ATP + (S)-malate <-> (S)-malyl-CoA + ADP + phosphate | intracellular | 6.2.1.9 | MetaCyc_GJ0M_2974_MONOMER | -
(3S)-3-carboxy-3-hydroxypropanoyl-CoA glyoxylate-lyase (acetyl-CoA-forming) | acetyl-CoA(4-) + glyoxylate <-> (S)-malyl-CoA | intracellular | 4.1.3.24 | - | -
O-phospho-L-serine phosphohydrolase | H2O + O-phospho-L-serine <-> L-serine + phosphate | intracellular | 3.1.3.2, 3.1.3.26, 3.1.3.3, 3.1.3.8 | Avin_07410 or MetaCyc_GJ0M_744_MONOMER | -
5,10-Methylenetetrahydrofolate:glycine hydroxymethyltransferase | (6R)-5,10-methylenetetrahydrofolate + H2O + glycine <-> L-serine + (6S)-5,6,7,8-tetrahydrofolate | intracellular | 2.1.2.1 | Avin_40970 or Avin_26050 or Avin_31840 or Avin_47280 or MetaCyc_GJ0M_4100_MONOMER | -
5,10-methylenetetrahydromethanopterin:glycine hydroxymethyltransferase | H2O + glycine + 5,10-methylenetetrahydromethanopterin(3-) <-> L-serine + 5,6,7,8-tetrahydromethanopterin(3-) | intracellular | 2.1.2.-, 2.1.2.1 | Avin_40970 | -
L-Serine:glyoxylate aminotransferase | L-serine + glyoxylate <-> glycine + 3-hydroxypyruvate | intracellular | 2.6.1.45 | Avin_40970 | -
acetyl-CoA:phosphate acetyltransferase | CoA + acetyl phosphate(2-) <-> acetyl-CoA(4-) + phosphate | intracellular | 2.3.1.8 | Avin_34550 or Avin_41130 or Avin_44020 or MetaCyc_GJ0M_3460_MONOMER or MetaCyc_GJ0M_4114_MONOMER or MetaCyc_GJ0M_4405_MONOMER | -
Acetate:CoA ligase (AMP-forming) | diphosphate(3-) + AMP + acetyl-CoA(4-) <-> CoA + acetate + ATP | intracellular | 6.2.1.1 | Avin_34530 or Avin_42750 or MetaCyc_GJ0M_1065_MONOMER or MetaCyc_GJ0M_3458_MONOMER or MetaCyc_GJ0M_4277_MONOMER | -
ATP:acetate phosphotransferase | acetyl phosphate(2-) + ADP <-> acetate + ATP | intracellular | 2.7.2.1, 2.7.2.15 | Avin_34560 or Avin_41120 or Avin_44030 or MetaCyc_GJ0M_3461_MONOMER or MetaCyc_GJ0M_4113_MONOMER or MetaCyc_GJ0M_4406_MONOMER | -
S-Formylglutathione hydrolase | H2O + S-formylglutathionate(1-) <-> H(+) + formate + glutathione | intracellular | 3.1.2.12 | Avin_38740 or MetaCyc_GJ0M_3879_MONOMER | -